One subsystem of KBase model GCF_000013205.1, a genome-scale metabolic model of Synechococcus sp. JA-3-3Ab: 6 reactions and 3 genes.
The model file names no subsystems; reactions are grouped by the subsystem or pathway that their identifiers have in BiGG, VMH, KEGG or MetaCyc, so a group may be only a fragment of its pathway.

- H2O + Inositol 3-phosphate => Phosphate + L-Inositol in the cytosol. 1D-myo-Inositol 3-phosphate phosphohydrolase (EC 3.1.3.25), encoded by CYA_RS01760 and CYA_RS12525.
- ATP + D-Glucose <=> ADP + H+ + D-glucose-6-phosphate in the cytosol. ATP:D-glucose 6-phosphotransferase (EC 2.7.1.1, 2.7.1.2), encoded by CYA_RS10045.
- Glucose-1-phosphate + TTP => PPi + dTDPglucose in the cytosol. dTTP:alpha-D-glucose-1-phosphate thymidylyltransferase (EC 2.7.7.24), no gene assigned.
- dTDPglucose => H2O + dTDP-4-oxo-6-deoxy-D-glucose in the cytosol. dTDPglucose 4,6-hydro-lyase (EC 4.2.1.46), no gene assigned.
- dTDP-4-oxo-6-deoxy-D-glucose => dTDP-4-oxo-L-rhamnose in the cytosol. dTDP-4-dehydro-6-deoxy-D-glucose 3,5-epimerase (EC 5.1.3.13), no gene assigned.
- NADPH + H+ + dTDP-4-oxo-L-rhamnose => NADP + dTDP-rhamnose in the cytosol. dTDP-6-deoxy-L-mannose:NADP+ 4-oxidoreductase (EC 1.1.1.133), no gene assigned.

Genes: CYA_RS01760, CYA_RS12525, CYA_RS10045

Subsystem: Streptomycin biosynthesis